SRR9222417.asm1 (Gibbons-Lab/2021_microbiome_course_data): Mannan Metabolism
Organism: an organism or community that the file does not name
6 reactions.
The model file names no subsystems; reactions are grouped by the subsystem or pathway that their identifiers have in BiGG, VMH, KEGG or MetaCyc, so a group may be only a fragment of its pathway.

reaction | equation | compartment | EC | gene rule | PMID
Hydrolysis of galactomannan | Galactomannan(n=4 repeat units mannose, alpha-1,4 man) + 3 H2O => D-Galactose + 3 D-Mannose | cytosol | - | - | -
Hydrolysis of galactomannan | Galactomannan(n=6 repeat units mannose, alpha-1,4 man) + 5 H2O => 2 D-Galactose + 4 D-Mannose | cytosol | - | - | -
Hydrolysis of glucomannan | Glucomannan (n=4 repeat units, glc beta-1,4 man) + 3 H2O => D-Glucose + 3 D-Mannose | cytosol | - | - | -
Hydrolysis of glucomannan | Glucomannan (n=6 repeat units, glc beta-1,4 man) + 5 H2O => 2 D-Glucose + 4 D-Mannose | cytosol | - | - | -
Mannase | H2O + Mannotriose (beta-1,4) => D-Mannose + Mannobiose (beta-1,4) | cytosol | - | - | -
Mannase | H2O + Mannobiose (beta-1,4) => 2 D-Mannose | cytosol | - | - | -